A KEGG organism pathway
Organism: Spirosoma linguale (Prokaryotes > Bacteria > Bacteroidota > Spirosoma) (part 3 of 8)
Genes are placed on KEGG's reference pathway by orthology. The organism may not use every step.

Reaction sequence 28
3. 2-Methylmaleate <=> D-erythro-3-Methylmalate. 2-Methylmaleate + H2O <=> D-erythro-3-Methylmalate (R03898, EC 4.2.1.35). Catalysed by 3-isopropylmalate/(R)-2-methylmalate dehydratase large subunit: Slin_5902; 3-isopropylmalate/(R)-2-methylmalate dehydratase small subunit: Slin_5901.
4. D-erythro-3-Methylmalate <=> 2-Oxobutanoate. 2-Oxobutanoate + CO2 + NADH + H+ <=> D-erythro-3-Methylmalate + NAD+ (R00994, EC 1.1.1.85). Catalysed by 3-isopropylmalate dehydrogenase: Slin_5898.

Reaction sequence 29
1. Glycine + Lipoylprotein <=> [Protein]-S8-aminomethyldihydrolipoyllysine + CO2 (R03425, EC 1.4.4.2). Catalysed by glycine cleavage system P protein (glycine dehydrogenase): Slin_5204.
2. [Protein]-S8-aminomethyldihydrolipoyllysine + Tetrahydrofolate <=> Dihydrolipoylprotein + 5,10-Methylenetetrahydrofolate + Ammonia (R04125, EC 2.1.2.10). Catalysed by glycine cleavage system T protein (aminomethyltransferase): Slin_4416.
3. Dihydrolipoylprotein <=> Lipoylprotein. Dihydrolipoylprotein + NAD+ <=> Lipoylprotein + NADH + H+ (R03815, EC 1.8.1.4). Catalysed by dihydrolipoyl dehydrogenase: Slin_5752, Slin_6035.
4. From the substrate of step 2: Glycine + Tetrahydrofolate <=> Ammonia + 5,10-Methylenetetrahydrofolate. Glycine + Tetrahydrofolate + NAD+ <=> 5,10-Methylenetetrahydrofolate + Ammonia + CO2 + NADH + H+ (R01221, EC 1.4.1.27). Catalysed by glycine cleavage system P protein (glycine dehydrogenase): Slin_5204; dihydrolipoyl dehydrogenase: Slin_5752, Slin_6035; glycine cleavage system T protein (aminomethyltransferase): Slin_4416; glycine cleavage system H protein: Slin_6623.

Reaction sequence 30
1. 3-Methyl-2-oxobutanoic acid + Acetyl-CoA <=> alpha-Isopropylmalate. alpha-Isopropylmalate + CoA <=> Acetyl-CoA + 3-Methyl-2-oxobutanoic acid + H2O (R01213, EC 2.3.3.13). Catalysed by 2-isopropylmalate synthase: Slin_5897.
2. alpha-Isopropylmalate => (2R,3S)-3-Isopropylmalate. alpha-Isopropylmalate <=> 2-Isopropylmaleate + H2O (R03968, EC 4.2.1.33). Catalysed by 3-isopropylmalate/(R)-2-methylmalate dehydratase large subunit: Slin_5902; 3-isopropylmalate/(R)-2-methylmalate dehydratase small subunit: Slin_5901. Then: (2R,3S)-3-Isopropylmalate <=> 2-Isopropylmaleate + H2O (R04001, EC 4.2.1.33). Catalysed by 3-isopropylmalate/(R)-2-methylmalate dehydratase large subunit: Slin_5902; 3-isopropylmalate/(R)-2-methylmalate dehydratase small subunit: Slin_5901.
3. (2R,3S)-3-Isopropylmalate <=> 4-Methyl-2-oxopentanoate. (2R,3S)-3-Isopropylmalate + NAD+ <=> (2S)-2-Isopropyl-3-oxosuccinate + NADH + H+ (R04426, EC 1.1.1.85). Catalysed by 3-isopropylmalate dehydrogenase: Slin_5898. Then: 4-Methyl-2-oxopentanoate + CO2 <=> (2S)-2-Isopropyl-3-oxosuccinate (R01652). Non-enzymatic.

Reaction sequence 31 (genes listed for only part of it)
1. Acetyl-CoA <=> Malonyl-CoA. ATP + Acetyl-CoA + HCO3- <=> ADP + Orthophosphate + Malonyl-CoA (R00742, EC 6.4.1.2). Catalysed by acetyl-CoA carboxylase, biotin carboxylase subunit: Slin_5245; acetyl-CoA carboxylase carboxyl transferase subunit alpha: Slin_2715; acetyl-CoA carboxylase carboxyl transferase subunit beta: Slin_4392; acetyl-CoA carboxylase biotin carboxyl carrier protein: Slin_5246.
2. Malonyl-CoA <=> Malonyl-[acyl-carrier protein]. Malonyl-CoA + Acyl-carrier protein <=> CoA + Malonyl-[acyl-carrier protein] (R01626, EC 2.3.1.39). Catalysed by [acyl-carrier-protein] S-malonyltransferase: Slin_5012.
3. From the substrate of step 1: Acetyl-CoA <=> Acetyl-[acyl-carrier protein]. Reaction R01624. No gene is listed for this step.
4. Acetyl-[acyl-carrier protein] + Malonyl-[acyl-carrier protein] <=> Acetoacetyl-[acp]. Reaction R04355 (Slin_3190, Slin_5149), as in step 1 of reaction sequence 1.
Alternative to steps 3-4: Acetyl-CoA + Malonyl-[acyl-carrier protein] <=> Acetoacetyl-[acp]. Acetyl-CoA + Malonyl-[acyl-carrier protein] <=> Acetoacetyl-[acp] + CoA + CO2 (R10707, EC 2.3.1.180). Catalysed by 3-oxoacyl-[acyl-carrier-protein] synthase III: Slin_3017, Slin_4941, Slin_5248.

Reaction sequence 32
1. D-Glucose 1-phosphate <=> dTDP-glucose. dTTP + D-Glucose 1-phosphate <=> Diphosphate + dTDP-glucose (R02328, EC 2.7.7.24). Catalysed by glucose-1-phosphate thymidylyltransferase: Slin_5841.
2. dTDP-glucose <=> dTDP-4-oxo-6-deoxy-D-glucose. dTDP-glucose <=> dTDP-4-oxo-6-deoxy-D-glucose + H2O (R06513, EC 4.2.1.46). Catalysed by dTDP-glucose 4,6-dehydratase: Slin_3525, Slin_5840.
3. dTDP-4-oxo-6-deoxy-D-glucose <=> dTDP-4-dehydro-beta-L-rhamnose (R06514, EC 5.1.3.13). Catalysed by dTDP-4-dehydrorhamnose 3,5-epimerase: Slin_0434, Slin_4813.
4. dTDP-4-dehydro-beta-L-rhamnose <=> dTDP-L-rhamnose. dTDP-L-rhamnose + NADP+ <=> dTDP-4-dehydro-beta-L-rhamnose + NADPH + H+ (R02777, EC 1.1.1.133). Catalysed by dTDP-4-dehydrorhamnose reductase: Slin_4815.

Reaction sequence 33
1. Octanoyl-[acp] <=> [Lipoyl-carrier protein E2]-N6-octanoyl-L-lysine. Octanoyl-[acp] + Lipoyl-carrier protein E2 <=> [Lipoyl-carrier protein E2]-N6-octanoyl-L-lysine + Acyl-carrier protein (R12427, EC 2.3.1.181). Catalysed by lipoyl(octanoyl) transferase: Slin_5876.
2. [Lipoyl-carrier protein E2]-N6-octanoyl-L-lysine <=> Enzyme N6-(dihydrolipoyl)lysine. [Lipoyl-carrier protein E2]-N6-octanoyl-L-lysine + [Fe-S] cluster scaffold protein carrying a [4Fe-4S]2+ cluster + 2 S-Adenosyl-L-methionine + 2 Reduced [2Fe-2S] ferredoxin + 8 H+ <=> Enzyme N6-(dihydrolipoyl)lysine + [Fe-S] cluster scaffold protein + 2 Hydrogen sulfide + 4 Fe2+ + 2 L-Methionine + 2 5'-Deoxyadenosine + 2 Oxidized [2Fe-2S] ferredoxin (R12423, EC 2.8.1.8). Catalysed by lipoyl synthase: Slin_0446.
3. From the substrate of step 1: Octanoyl-[acp] <=> [Glycine cleavage system H]-N6-octanoyl-L-lysine. Octanoyl-[acp] + Glycine cleavage system H <=> [Glycine cleavage system H]-N6-octanoyl-L-lysine + Acyl-carrier protein (R12428, EC 2.3.1.181). Catalysed by lipoyl(octanoyl) transferase: Slin_5876.
4. [Glycine cleavage system H]-N6-octanoyl-L-lysine <=> Dihydrolipoylprotein. [Glycine cleavage system H]-N6-octanoyl-L-lysine + [Fe-S] cluster scaffold protein carrying a [4Fe-4S]2+ cluster + 2 S-Adenosyl-L-methionine + 2 Reduced [2Fe-2S] ferredoxin + 8 H+ <=> Dihydrolipoylprotein + [Fe-S] cluster scaffold protein + 2 Hydrogen sulfide + 4 Fe2+ + 2 L-Methionine + 2 5'-Deoxyadenosine + 2 Oxidized [2Fe-2S] ferredoxin (R12424, EC 2.8.1.8). Catalysed by lipoyl synthase: Slin_0446.

Reaction sequence 34
1. L-Ornithine <=> L-Glutamate 5-semialdehyde. L-Ornithine + 2-Oxoglutarate <=> L-Glutamate 5-semialdehyde + L-Glutamate (R00667, EC 2.6.1.13). Catalysed by ornithine--oxo-acid transaminase: Slin_6558.
2. L-Glutamate 5-semialdehyde <=> (S)-1-Pyrroline-5-carboxylate. L-Glutamate 5-semialdehyde <=> (S)-1-Pyrroline-5-carboxylate + H2O (R03314). Non-enzymatic.
3. (S)-1-Pyrroline-5-carboxylate <=> L-Proline. L-Proline + NAD+ <=> (S)-1-Pyrroline-5-carboxylate + NADH + H+ (R01248, EC 1.5.1.2). Catalysed by pyrroline-5-carboxylate reductase: Slin_5956. Alternatively: L-Proline + NADP+ <=> (S)-1-Pyrroline-5-carboxylate + NADPH + H+ (R01251, EC 1.5.1.2). Catalysed by pyrroline-5-carboxylate reductase: Slin_5956.
4. L-Proline <=> (S)-1-Pyrroline-5-carboxylate. L-Proline + Quinone <=> (S)-1-Pyrroline-5-carboxylate + Hydroquinone (R01253, EC 1.5.5.2). Catalysed by proline dehydrogenase: Slin_5730.

Reaction sequence 35
1. GMP <=> Guanosine. GMP + H2O <=> Guanosine + Orthophosphate (R01227, EC 3.1.3.5). Catalysed by 5'-nucleotidase: Slin_4342, Slin_5585; 5'/3'-nucleotidase: Slin_1665.
2. Guanosine <=> Guanine. Guanosine + Orthophosphate <=> Guanine + alpha-D-Ribose 1-phosphate (R02147, EC 2.4.2.1). Catalysed by purine-nucleoside phosphorylase: Slin_3943; purine-nucleoside/S-methyl-5'-thioadenosine phosphorylase / adenosine deaminase: Slin_3530.
3. Guanine <=> Xanthine. Guanine + H2O <=> Xanthine + Ammonia (R01676, EC 3.5.4.3). Catalysed by guanine deaminase: Slin_2805.
4. Xanthine <=> Urate. Reaction R02103 (Slin_0113, Slin_2184, Slin_2191, Slin_2369, Slin_4033, Slin_0112, Slin_2183, Slin_2190, Slin_2370, Slin_0111, Slin_2182, Slin_2189, Slin_2371), as in step 7 of reaction sequence 16.

Reaction sequence 36
1. 5-(2-Hydroxyethyl)-4-methylthiazole <=> 4-Methyl-5-(2-phosphooxyethyl)thiazole. ATP + 5-(2-Hydroxyethyl)-4-methylthiazole <=> ADP + 4-Methyl-5-(2-phosphooxyethyl)thiazole (R04448, EC 2.7.1.50). Catalysed by hydroxyethylthiazole kinase: Slin_3494.
2. New starting compound: 4-Amino-5-hydroxymethyl-2-methylpyrimidine <=> 4-Amino-2-methyl-5-(phosphooxymethyl)pyrimidine. ATP + 4-Amino-5-hydroxymethyl-2-methylpyrimidine <=> ADP + 4-Amino-2-methyl-5-(phosphooxymethyl)pyrimidine (R03471, EC 2.7.1.49). Catalysed by hydroxymethylpyrimidine/phosphomethylpyrimidine kinase: Slin_3496.
3. 4-Amino-2-methyl-5-(phosphooxymethyl)pyrimidine <=> 4-Amino-5-hydroxymethyl-2-methylpyrimidine diphosphate. ATP + 4-Amino-2-methyl-5-(phosphooxymethyl)pyrimidine <=> ADP + 4-Amino-5-hydroxymethyl-2-methylpyrimidine diphosphate (R04509, EC 2.7.4.7). Catalysed by hydroxymethylpyrimidine/phosphomethylpyrimidine kinase: Slin_3496.
4. 4-Amino-5-hydroxymethyl-2-methylpyrimidine diphosphate + 4-Methyl-5-(2-phosphooxyethyl)thiazole <=> Thiamin monophosphate. 4-Amino-5-hydroxymethyl-2-methylpyrimidine diphosphate + 4-Methyl-5-(2-phosphooxyethyl)thiazole <=> Diphosphate + Thiamin monophosphate (R03223, EC 2.5.1.3). Catalysed by thiamine-phosphate pyrophosphorylase: Slin_3495, Slin_6573, Slin_6577.

Reaction sequence 37
1. Lycopene <=> gamma-Carotene (R05341, EC 5.5.1.19). Catalysed by lycopene beta-cyclase: Slin_0447.
2. gamma-Carotene <=> beta-Carotene (R03824, EC 5.5.1.19). Catalysed by lycopene beta-cyclase: Slin_0447.
3. beta-Carotene => beta-Cryptoxanthin. beta-Carotene + 2 Reduced ferredoxin + H+ + Oxygen <=> beta-Cryptoxanthin + 2 Oxidized ferredoxin + H2O (R07558, EC 1.14.15.24). Catalysed by beta-carotene 3-hydroxylase: Slin_5702.
4. beta-Cryptoxanthin => Zeaxanthin. beta-Cryptoxanthin + 2 Reduced ferredoxin + H+ + Oxygen <=> Zeaxanthin + 2 Oxidized ferredoxin + H2O (R07559, EC 1.14.15.24). Catalysed by beta-carotene 3-hydroxylase: Slin_5702.

Reaction sequence 38
1. L-Glutamate <=> L-Glutamyl 5-phosphate. ATP + L-Glutamate <=> ADP + L-Glutamyl 5-phosphate (R00239, EC 2.7.2.11). Catalysed by glutamate 5-kinase: Slin_0426.
2. L-Glutamyl 5-phosphate <=> L-Glutamate 5-semialdehyde. L-Glutamate 5-semialdehyde + Orthophosphate + NADP+ <=> L-Glutamyl 5-phosphate + NADPH + H+ (R03313, EC 1.2.1.41). Catalysed by glutamate-5-semialdehyde dehydrogenase: Slin_0425.
3. L-Glutamate 5-semialdehyde <=> (S)-1-Pyrroline-5-carboxylate. L-Glutamate 5-semialdehyde <=> (S)-1-Pyrroline-5-carboxylate + H2O (R03314). Non-enzymatic.
4. (S)-1-Pyrroline-5-carboxylate <=> L-Proline. Reaction R01251 (Slin_5956), as in step 3 of reaction sequence 34.

Reaction sequence 39
1. alpha-D-Glucose <=> alpha-D-Glucose 6-phosphate. Reaction R01786 (Slin_2562, Slin_2646, Slin_5156, Slin_6585), as in step 1 of reaction sequence 10.
2. alpha-D-Glucose 6-phosphate <=> D-Glucose 1-phosphate. D-Glucose 1-phosphate <=> alpha-D-Glucose 6-phosphate (R00959, EC 5.4.2.2). Catalysed by phosphoglucomutase: Slin_2990.
3. D-Glucose 1-phosphate <=> UDP-glucose. UTP + D-Glucose 1-phosphate <=> Diphosphate + UDP-glucose (R00289, EC 2.7.7.9). Catalysed by UTP--glucose-1-phosphate uridylyltransferase: Slin_2596, Slin_4182.

Reaction sequence 40
1. Phosphatidate <=> CDP-diacylglycerol. CTP + Phosphatidate <=> Diphosphate + CDP-diacylglycerol (R01799, EC 2.7.7.41). Catalysed by phosphatidate cytidylyltransferase: Slin_2395.
2. CDP-diacylglycerol <=> Phosphatidylserine. CDP-diacylglycerol + L-Serine <=> CMP + Phosphatidylserine (R01800, EC 2.7.8.8). Catalysed by CDP-diacylglycerol---serine O-phosphatidyltransferase: Slin_3015.
3. Phosphatidylserine <=> Phosphatidylethanolamine. Phosphatidylserine <=> Phosphatidylethanolamine + CO2 (R02055, EC 4.1.1.65). Catalysed by phosphatidylserine decarboxylase: Slin_3578, Slin_5649.

Reaction sequence 41
1. D-Fructose 6-phosphate <=> D-Mannose 6-phosphate. D-Mannose 6-phosphate <=> D-Fructose 6-phosphate (R00772, EC 5.3.1.8). Catalysed by mannose-6-phosphate isomerase: Slin_0309.
2. D-Mannose 6-phosphate <=> D-Mannose 1-phosphate (R01818, EC 5.4.2.8). Catalysed by phosphomannomutase: Slin_2856.
3. D-Mannose 1-phosphate <=> GDP-mannose. GTP + D-Mannose 1-phosphate <=> Diphosphate + GDP-mannose (R00885, EC 2.7.7.13). Catalysed by mannose-1-phosphate guanylyltransferase: Slin_5196.

Reaction sequence 42
1. L-Serine <=> O-Acetyl-L-serine. L-Serine + Acetyl-CoA <=> O-Acetyl-L-serine + CoA (R00586, EC 2.3.1.30). Catalysed by serine O-acetyltransferase: Slin_1590.
2. O-Acetyl-L-serine + Hydrogen sulfide <=> L-Cysteine. O-Acetyl-L-serine + Hydrogen sulfide <=> L-Cysteine + Acetate (R00897, EC 2.5.1.47). Catalysed by cysteine synthase: Slin_1589, Slin_4776.

Reaction sequence 43
1. L-Serine + L-Homocysteine <=> L-Cystathionine. L-Serine + L-Homocysteine <=> L-Cystathionine + H2O (R01290, EC 4.2.1.22). Catalysed by cystathionine beta-synthase: Slin_5829.
2. L-Cystathionine <=> L-Cysteine. L-Cystathionine + H2O <=> L-Cysteine + Ammonia + 2-Oxobutanoate (R01001, EC 4.4.1.1). Catalysed by cystathionine gamma-lyase: Slin_5637.

Reaction sequence 44
1. GDP-mannose <=> GDP-4-dehydro-6-deoxy-D-mannose. GDP-mannose <=> GDP-4-dehydro-6-deoxy-D-mannose + H2O (R00888, EC 4.2.1.47). Catalysed by GDPmannose 4,6-dehydratase: Slin_5153.
2. GDP-4-dehydro-6-deoxy-D-mannose <=> GDP-L-fucose. GDP-L-fucose + NADP+ <=> GDP-4-dehydro-6-deoxy-D-mannose + NADPH + H+ (R05692, EC 1.1.1.271). Catalysed by GDP-L-fucose synthase: Slin_5688.

Reaction sequence 45
1. UDP-glucose <=> UDP-glucuronate. UDP-glucose + H2O + 2 NAD+ <=> UDP-glucuronate + 2 NADH + 2 H+ (R00286, EC 1.1.1.22). Catalysed by UDPglucose 6-dehydrogenase: Slin_3526.
2. UDP-glucuronate <=> UDP-D-galacturonate (R01385, EC 5.1.3.6). Catalysed by UDP-glucuronate 4-epimerase: Slin_6419.

Reaction sequence 46
1. UDP-glucose <=> UDP-alpha-D-galactose (R00291, EC 5.1.3.2). Catalysed by UDP-glucose 4-epimerase: Slin_5839.
2. UDP-alpha-D-galactose <=> UDP-alpha-D-galactofuranose (R00505, EC 5.4.99.9). Catalysed by UDP-galactopyranose mutase: Slin_4165.

Reaction sequence 47 (genes listed for only part of it)
1. CO2 + D-Ribulose 1,5-bisphosphate <=> 3-Phospho-D-glycerate. Reaction R00024. No gene is listed for this step.
2. 3-Phospho-D-glycerate <=> 3-Phospho-D-glyceroyl phosphate. Reaction R01512 (Slin_3127), as in step 7 of reaction sequence 10.
3. 3-Phospho-D-glyceroyl phosphate <=> D-Glyceraldehyde 3-phosphate. Reaction R01061 (Slin_1998, Slin_4168), as in step 6 of reaction sequence 10.
4. D-Glyceraldehyde 3-phosphate <=> Glycerone phosphate. Reaction R01015 (Slin_5608), as in step 5 of reaction sequence 10.
5. D-Glyceraldehyde 3-phosphate + Glycerone phosphate <=> D-Fructose 1,6-bisphosphate. Reaction R01068 (Slin_0254), as in step 4 of reaction sequence 10.
6. D-Fructose 1,6-bisphosphate <=> D-Fructose 6-phosphate. D-Fructose 1,6-bisphosphate + H2O <=> D-Fructose 6-phosphate + Orthophosphate (R00762, EC 3.1.3.11). Catalysed by fructose-1,6-bisphosphatase I: Slin_1243.
7. D-Fructose 6-phosphate + D-Glyceraldehyde 3-phosphate <=> D-Erythrose 4-phosphate + D-Xylulose 5-phosphate. Reaction R01067 (Slin_0975, Slin_0976, Slin_2594), as in step 8 of reaction sequence 5.
8. D-Erythrose 4-phosphate + Glycerone phosphate <=> Sedoheptulose 1,7-bisphosphate. Sedoheptulose 1,7-bisphosphate <=> Glycerone phosphate + D-Erythrose 4-phosphate (R01829, EC 4.1.2.13). Catalysed by fructose-bisphosphate aldolase, class II: Slin_0254.
9. From the product of step 7: D-Erythrose 4-phosphate + D-Fructose 6-phosphate <=> Sedoheptulose 7-phosphate + D-Glyceraldehyde 3-phosphate. Reaction R08575 (Slin_0348, Slin_3027), as in step 7 of reaction sequence 5.
10. From the product of step 8: Sedoheptulose 1,7-bisphosphate <=> Sedoheptulose 7-phosphate. Reaction R01845. No gene is listed for this step.
11. Sedoheptulose 7-phosphate + D-Glyceraldehyde 3-phosphate <=> D-Ribose 5-phosphate + D-Xylulose 5-phosphate. Reaction R01641 (Slin_0975, Slin_0976, Slin_2594), as in step 6 of reaction sequence 5.
12. D-Ribose 5-phosphate <=> D-Ribulose 5-phosphate. Reaction R01056 (Slin_2701), as in step 5 of reaction sequence 5.
13. From the product of step 11: D-Xylulose 5-phosphate <=> D-Ribulose 5-phosphate. Reaction R01529 (Slin_2540), as in step 4 of reaction sequence 5.
14. D-Ribulose 5-phosphate <=> D-Ribulose 1,5-bisphosphate. Reaction R01523. No gene is listed for this step.

Reaction sequence 48 (genes listed for only part of it)
1. UDP-N-acetyl-alpha-D-glucosamine <=> UDP-3-O-(3-hydroxytetradecanoyl)-N-acetylglucosamine. (3R)-3-Hydroxytetradecanoyl-[acyl-carrier protein] + UDP-N-acetyl-alpha-D-glucosamine <=> Acyl-carrier protein + UDP-3-O-(3-hydroxytetradecanoyl)-N-acetylglucosamine (R04567, EC 2.3.1.129). Catalysed by UDP-N-acetylglucosamine acyltransferase: Slin_6495.
2. UDP-3-O-(3-hydroxytetradecanoyl)-N-acetylglucosamine <=> UDP-3-O-(3-hydroxytetradecanoyl)-D-glucosamine. UDP-3-O-(3-hydroxytetradecanoyl)-N-acetylglucosamine + H2O <=> UDP-3-O-(3-hydroxytetradecanoyl)-D-glucosamine + Acetate (R04587, EC 3.5.1.108). Catalysed by UDP-3-O-[3-hydroxymyristoyl] N-acetylglucosamine deacetylase / 3-hydroxyacyl-[acyl-carrier-protein] dehydratase: Slin_6494.
3. UDP-3-O-(3-hydroxytetradecanoyl)-D-glucosamine <=> UDP-2,3-bis(3-hydroxytetradecanoyl)glucosamine. UDP-3-O-(3-hydroxytetradecanoyl)-D-glucosamine + (3R)-3-Hydroxytetradecanoyl-[acyl-carrier protein] <=> UDP-2,3-bis(3-hydroxytetradecanoyl)glucosamine + Acyl-carrier protein (R04550, EC 2.3.1.191). Catalysed by UDP-3-O-[3-hydroxymyristoyl] glucosamine N-acyltransferase: Slin_6493.
4. UDP-2,3-bis(3-hydroxytetradecanoyl)glucosamine <=> Lipid X. UDP-2,3-bis(3-hydroxytetradecanoyl)glucosamine + H2O <=> UMP + Lipid X (R04549, EC 3.6.1.54). Catalysed by UDP-2,3-diacylglucosamine hydrolase: Slin_2401.
5. UDP-2,3-bis(3-hydroxytetradecanoyl)glucosamine + Lipid X <=> Lipid A disaccharide. UDP-2,3-bis(3-hydroxytetradecanoyl)glucosamine + Lipid X <=> UDP + Lipid A disaccharide (R04606, EC 2.4.1.182). Catalysed by lipid-A-disaccharide synthase: Slin_3449.
6. Lipid A disaccharide <=> 2,3,2'3'-Tetrakis(3-hydroxytetradecanoyl)-D-glucosaminyl-1,6-beta-D-glucosamine 1,4'-bisphosphate. ATP + Lipid A disaccharide <=> ADP + 2,3,2'3'-Tetrakis(3-hydroxytetradecanoyl)-D-glucosaminyl-1,6-beta-D-glucosamine 1,4'-bisphosphate (R04657, EC 2.7.1.130). Catalysed by tetraacyldisaccharide 4'-kinase: Slin_2019.
7. 2,3,2'3'-Tetrakis(3-hydroxytetradecanoyl)-D-glucosaminyl-1,6-beta-D-glucosamine 1,4'-bisphosphate <=> 3-Deoxy-D-manno-octulosonyl-lipid IV(A). 2,3,2'3'-Tetrakis(3-hydroxytetradecanoyl)-D-glucosaminyl-1,6-beta-D-glucosamine 1,4'-bisphosphate + CMP-3-deoxy-D-manno-octulosonate <=> 3-Deoxy-D-manno-octulosonyl-lipid IV(A) + CMP (R04658, EC 2.4.99.12). Catalysed by 3-deoxy-D-manno-octulosonic-acid transferase: Slin_5831.
8. 3-Deoxy-D-manno-octulosonyl-lipid IV(A) <=> KDO2-lipid IVA. 3-Deoxy-D-manno-octulosonyl-lipid IV(A) + CMP-3-deoxy-D-manno-octulosonate <=> KDO2-lipid IVA + CMP (R05074, EC 2.4.99.13). Catalysed by 3-deoxy-D-manno-octulosonic-acid transferase: Slin_5831.
9. KDO2-lipid IVA <=> Lauroyl-KDO2-lipid IV(A). Dodecanoyl-[acyl-carrier protein] + KDO2-lipid IVA <=> Lauroyl-KDO2-lipid IV(A) + Acyl-carrier protein (R05146, EC 2.3.1.241). Catalysed by Kdo2-lipid IVA lauroyltransferase/acyltransferase: Slin_1368.
10. Lauroyl-KDO2-lipid IV(A) <=> KDO2-lipid A. Reaction R05075. No gene is listed for this step.

Reaction sequence 49 (genes listed for only part of it)
1. L-Aspartate <=> 4-Phospho-L-aspartate. Reaction R00480 (Slin_5565, Slin_5632, Slin_4514), as in step 1 of reaction sequence 11.
2. 4-Phospho-L-aspartate <=> L-Aspartate 4-semialdehyde. Reaction R02291 (Slin_5364), as in step 2 of reaction sequence 11.
3. L-Aspartate 4-semialdehyde <=> (2S,4S)-4-Hydroxy-2,3,4,5-tetrahydrodipicolinate. Reaction R10147 (Slin_2538, Slin_6589), as in step 3 of reaction sequence 11.
4. (2S,4S)-4-Hydroxy-2,3,4,5-tetrahydrodipicolinate <=> 2,3,4,5-Tetrahydrodipicolinate. Reaction R04198 (Slin_0244), as in step 4 of reaction sequence 11. Alternatively: Reaction R04199 (Slin_0244), as in step 4 of reaction sequence 11.
5. 2,3,4,5-Tetrahydrodipicolinate <=> N-Succinyl-2-L-amino-6-oxoheptanedioate. Succinyl-CoA + 2,3,4,5-Tetrahydrodipicolinate + H2O <=> CoA + N-Succinyl-2-L-amino-6-oxoheptanedioate (R04365, EC 2.3.1.117). Catalysed by 2,3,4,5-tetrahydropyridine-2,6-dicarboxylate N-succinyltransferase: Slin_1999.
6. N-Succinyl-2-L-amino-6-oxoheptanedioate <=> N-Succinyl-LL-2,6-diaminoheptanedioate. N-Succinyl-LL-2,6-diaminoheptanedioate + 2-Oxoglutarate <=> N-Succinyl-2-L-amino-6-oxoheptanedioate + L-Glutamate (R04475, EC 2.6.1.17). Catalysed by acetylornithine/N-succinyldiaminopimelate aminotransferase: Slin_1153.
7. N-Succinyl-LL-2,6-diaminoheptanedioate <=> LL-2,6-Diaminoheptanedioate. Reaction R02734. No gene is listed for this step.
8. LL-2,6-Diaminoheptanedioate <=> meso-2,6-Diaminoheptanedioate. Reaction R02735 (Slin_1455), as in step 6 of reaction sequence 11.
9. meso-2,6-Diaminoheptanedioate <=> L-Lysine. Reaction R00451 (Slin_0227), as in step 7 of reaction sequence 11.

Reaction sequence 50 (genes listed for only part of it)
1. L-Aspartate <=> 4-Phospho-L-aspartate. Reaction R00480 (Slin_5565, Slin_5632, Slin_4514), as in step 1 of reaction sequence 11.
2. 4-Phospho-L-aspartate <=> L-Aspartate 4-semialdehyde. Reaction R02291 (Slin_5364), as in step 2 of reaction sequence 11.
3. L-Aspartate 4-semialdehyde <=> L-Homoserine. Reaction R01773 (Slin_4514), as in step 3 of reaction sequence 14. Alternatively: Reaction R01775 (Slin_4514), as in step 3 of reaction sequence 14.
4. L-Homoserine <=> O-Succinyl-L-homoserine. Succinyl-CoA + L-Homoserine <=> CoA + O-Succinyl-L-homoserine (R01777, EC 2.3.1.46). Catalysed by homoserine O-acetyltransferase/O-succinyltransferase: Slin_0218.
5. O-Succinyl-L-homoserine <=> L-Cystathionine. O-Succinyl-L-homoserine + L-Cysteine <=> L-Cystathionine + Succinate (R03260, EC 2.5.1.48). Catalysed by cystathionine gamma-synthase: Slin_1506, Slin_3333.
6. From the product of step 3: L-Homoserine <=> O-Phospho-L-homoserine. Reaction R01771 (Slin_6218), as in step 4 of reaction sequence 14.
7. O-Phospho-L-homoserine <=> L-Cystathionine. Reaction R13363. No gene is listed for this step.
8. L-Cystathionine <=> L-Homocysteine. Reaction R01286. No gene is listed for this step.
9. L-Homocysteine <=> L-Methionine. 5-Methyltetrahydrofolate + L-Homocysteine <=> Tetrahydrofolate + L-Methionine (R00946, EC 2.1.1.13). Catalysed by 5-methyltetrahydrofolate--homocysteine methyltransferase: Slin_4250. Alternatively: 5-Methyltetrahydropteroyltri-L-glutamate + L-Homocysteine <=> Tetrahydropteroyltri-L-glutamate + L-Methionine (R04405, EC 2.1.1.14). Catalysed by 5-methyltetrahydropteroyltriglutamate--homocysteine methyltransferase: Slin_4522, Slin_5820.

Reaction sequence 51 (genes listed for only part of it)
1. GTP <=> 2,5-Diamino-6-(5-phospho-D-ribosylamino)pyrimidin-4(3H)-one. GTP + 4 H2O <=> Formate + 2,5-Diamino-6-(5-phospho-D-ribosylamino)pyrimidin-4(3H)-one + 2 Orthophosphate (R00425, EC 3.5.4.25). Catalysed by 3,4-dihydroxy 2-butanone 4-phosphate synthase / GTP cyclohydrolase II: Slin_6384.
2. 2,5-Diamino-6-(5-phospho-D-ribosylamino)pyrimidin-4(3H)-one <=> 5-Amino-6-(5'-phosphoribosylamino)uracil. 2,5-Diamino-6-(5-phospho-D-ribosylamino)pyrimidin-4(3H)-one + H2O <=> 5-Amino-6-(5'-phosphoribosylamino)uracil + Ammonia (R03459, EC 3.5.4.26). Catalysed by diaminohydroxyphosphoribosylaminopyrimidine deaminase / 5-amino-6-(5-phosphoribosylamino)uracil reductase: Slin_2937.
3. 5-Amino-6-(5'-phosphoribosylamino)uracil <=> 5-Amino-6-(5'-phospho-D-ribitylamino)uracil. 5-Amino-6-(5'-phospho-D-ribitylamino)uracil + NADP+ <=> 5-Amino-6-(5'-phosphoribosylamino)uracil + NADPH + H+ (R03458, EC 1.1.1.193). Catalysed by diaminohydroxyphosphoribosylaminopyrimidine deaminase / 5-amino-6-(5-phosphoribosylamino)uracil reductase: Slin_2937.
4. 5-Amino-6-(5'-phospho-D-ribitylamino)uracil <=> 5-Amino-6-(1-D-ribitylamino)uracil. Reaction R07280. No gene is listed for this step.
5. New starting compound: D-Ribulose 5-phosphate <=> L-3,4-Dihydroxybutan-2-one 4-phosphate. D-Ribulose 5-phosphate <=> L-3,4-Dihydroxybutan-2-one 4-phosphate + Formate (R07281, EC 4.1.99.12). Catalysed by 3,4-dihydroxy 2-butanone 4-phosphate synthase / GTP cyclohydrolase II: Slin_6384.
6. 5-Amino-6-(1-D-ribitylamino)uracil + L-3,4-Dihydroxybutan-2-one 4-phosphate <=> 6,7-Dimethyl-8-(D-ribityl)lumazine. 5-Amino-6-(1-D-ribitylamino)uracil + L-3,4-Dihydroxybutan-2-one 4-phosphate <=> 6,7-Dimethyl-8-(D-ribityl)lumazine + 2 H2O + Orthophosphate (R04457, EC 2.5.1.78). Catalysed by 6,7-dimethyl-8-ribityllumazine synthase: Slin_5633.
7. 6,7-Dimethyl-8-(D-ribityl)lumazine <=> Riboflavin. 2 6,7-Dimethyl-8-(D-ribityl)lumazine <=> Riboflavin + 5-Amino-6-(1-D-ribitylamino)uracil (R00066, EC 2.5.1.9). Catalysed by riboflavin synthase: Slin_0293.
8. Riboflavin <=> FMN. ATP + Riboflavin <=> ADP + FMN (R00549, EC 2.7.1.26). Catalysed by riboflavin kinase / FMN adenylyltransferase: Slin_0790.
9. FMN <=> FAD. ATP + FMN <=> Diphosphate + FAD (R00161, EC 2.7.7.2). Catalysed by riboflavin kinase / FMN adenylyltransferase: Slin_0790.

Reaction sequence 52 (genes listed for only part of it)
1. Chorismate <=> Isochorismate (R01717, EC 5.4.4.2). Catalysed by isochorismate synthase: Slin_0770.
2. Isochorismate <=> 2-Succinyl-5-enolpyruvyl-6-hydroxy-3-cyclohexene-1-carboxylate. Isochorismate + 2-Oxoglutarate <=> 2-Succinyl-5-enolpyruvyl-6-hydroxy-3-cyclohexene-1-carboxylate + CO2 (R08165, EC 2.2.1.9). Catalysed by 2-succinyl-5-enolpyruvyl-6-hydroxy-3-cyclohexene-1-carboxylate synthase: Slin_1992.
3. 2-Succinyl-5-enolpyruvyl-6-hydroxy-3-cyclohexene-1-carboxylate <=> (1R,6R)-6-Hydroxy-2-succinylcyclohexa-2,4-diene-1-carboxylate. Reaction R08166. No gene is listed for this step.
4. (1R,6R)-6-Hydroxy-2-succinylcyclohexa-2,4-diene-1-carboxylate <=> 2-Succinylbenzoate. 2-Succinylbenzoate + H2O <=> (1R,6R)-6-Hydroxy-2-succinylcyclohexa-2,4-diene-1-carboxylate (R04031, EC 4.2.1.113). Catalysed by o-succinylbenzoate synthase: Slin_2020.
5. 2-Succinylbenzoate <=> 2-Succinylbenzoyl-CoA. ATP + 2-Succinylbenzoate + CoA <=> AMP + Diphosphate + 2-Succinylbenzoyl-CoA (R04030, EC 6.2.1.26). Catalysed by o-succinylbenzoate---CoA ligase: Slin_1750.
6. 2-Succinylbenzoyl-CoA <=> 1,4-Dihydroxy-2-naphthoyl-CoA. 2-Succinylbenzoyl-CoA <=> 1,4-Dihydroxy-2-naphthoyl-CoA + H2O (R07263, EC 4.1.3.36). Catalysed by naphthoate synthase: Slin_1753.
7. 1,4-Dihydroxy-2-naphthoyl-CoA <=> 1,4-Dihydroxy-2-naphthoate. 1,4-Dihydroxy-2-naphthoyl-CoA + H2O <=> 1,4-Dihydroxy-2-naphthoate + CoA (R07262, EC 3.1.2.28). Catalysed by 1,4-dihydroxy-2-naphthoyl-CoA hydrolase: Slin_2909.
8. 1,4-Dihydroxy-2-naphthoate + all-trans-Polyprenyl diphosphate <=> Demethylmenaquinol. all-trans-Polyprenyl diphosphate + 1,4-Dihydroxy-2-naphthoate <=> Demethylmenaquinol + Diphosphate + CO2 (R10757, EC 2.5.1.74). Catalysed by 1,4-dihydroxy-2-naphthoate polyprenyltransferase: Slin_0041.
9. Demethylmenaquinol <=> Menaquinol. Demethylmenaquinol + S-Adenosyl-L-methionine <=> Menaquinol + S-Adenosyl-L-homocysteine (R09736, EC 2.1.1.163). Catalysed by demethylmenaquinone methyltransferase / 2-methoxy-6-polyprenyl-1,4-benzoquinol methylase: Slin_6455.

Reaction sequence 53 (genes listed for only part of it)
1. D-Glyceraldehyde 3-phosphate + Pyruvate <=> 1-Deoxy-D-xylulose 5-phosphate. Pyruvate + D-Glyceraldehyde 3-phosphate <=> 1-Deoxy-D-xylulose 5-phosphate + CO2 (R05636, EC 2.2.1.7). Catalysed by 1-deoxy-D-xylulose-5-phosphate synthase: Slin_5566.
2. 1-Deoxy-D-xylulose 5-phosphate <=> 2-C-Methyl-D-erythritol 4-phosphate. 2-C-Methyl-D-erythritol 4-phosphate + NADP+ <=> 1-Deoxy-D-xylulose 5-phosphate + NADPH + H+ (R05688, EC 1.1.1.267). Catalysed by 1-deoxy-D-xylulose-5-phosphate reductoisomerase: Slin_5921.
3. 2-C-Methyl-D-erythritol 4-phosphate <=> 4-(Cytidine 5'-diphospho)-2-C-methyl-D-erythritol. 2-C-Methyl-D-erythritol 4-phosphate + CTP <=> 4-(Cytidine 5'-diphospho)-2-C-methyl-D-erythritol + Diphosphate (R05633, EC 2.7.7.60). Catalysed by 2-C-methyl-D-erythritol 4-phosphate cytidylyltransferase: Slin_1174.
4. 4-(Cytidine 5'-diphospho)-2-C-methyl-D-erythritol <=> 2-Phospho-4-(cytidine 5'-diphospho)-2-C-methyl-D-erythritol. 4-(Cytidine 5'-diphospho)-2-C-methyl-D-erythritol + ATP <=> 2-Phospho-4-(cytidine 5'-diphospho)-2-C-methyl-D-erythritol + ADP (R05634, EC 2.7.1.148). Catalysed by 4-diphosphocytidyl-2-C-methyl-D-erythritol kinase: Slin_4944.
5. 2-Phospho-4-(cytidine 5'-diphospho)-2-C-methyl-D-erythritol <=> 2-C-Methyl-D-erythritol 2,4-cyclodiphosphate. 2-Phospho-4-(cytidine 5'-diphospho)-2-C-methyl-D-erythritol <=> 2-C-Methyl-D-erythritol 2,4-cyclodiphosphate + CMP (R05637, EC 4.6.1.12). Catalysed by 2-C-methyl-D-erythritol 2,4-cyclodiphosphate synthase: Slin_0015.
6. 2-C-Methyl-D-erythritol 2,4-cyclodiphosphate <=> 1-Hydroxy-2-methyl-2-butenyl 4-diphosphate. 2-C-Methyl-D-erythritol 2,4-cyclodiphosphate + 2 Reduced ferredoxin <=> 1-Hydroxy-2-methyl-2-butenyl 4-diphosphate + H2O + 2 Oxidized ferredoxin (R08689, EC 1.17.7.1). Catalysed by (E)-4-hydroxy-3-methylbut-2-enyl-diphosphate synthase: Slin_1366. Alternatively: 1-Hydroxy-2-methyl-2-butenyl 4-diphosphate + H2O + Oxidized flavodoxin <=> 2-C-Methyl-D-erythritol 2,4-cyclodiphosphate + Reduced flavodoxin (R10859, EC 1.17.7.3). Catalysed by (E)-4-hydroxy-3-methylbut-2-enyl-diphosphate synthase: Slin_1366.
7. 1-Hydroxy-2-methyl-2-butenyl 4-diphosphate <=> Isopentenyl diphosphate. 1-Hydroxy-2-methyl-2-butenyl 4-diphosphate + 2 Reduced ferredoxin + 2 H+ <=> Isopentenyl diphosphate + 2 Oxidized ferredoxin + H2O (R05884, EC 1.17.7.4). Catalysed by 4-hydroxy-3-methylbut-2-en-1-yl diphosphate reductase: Slin_5344.
8. Isopentenyl diphosphate <=> Dimethylallyl diphosphate. Reaction R01123. No gene is listed for this step.

Reaction sequence 54 (genes listed for only part of it)
1. Malonyl-[acyl-carrier protein] <=> Malonyl-[acp] methyl ester. Reaction R09543. No gene is listed for this step.
2. Malonyl-[acp] methyl ester <=> 3-Ketoglutaryl-[acp] methyl ester. Malonyl-[acp] methyl ester + Malonyl-[acyl-carrier protein] <=> 3-Ketoglutaryl-[acp] methyl ester + CO2 + Acyl-carrier protein (R10115, EC 2.3.1.179). Catalysed by 3-oxoacyl-[acyl-carrier-protein] synthase II: Slin_3190, Slin_5149.

The pathway described above: Metabolic pathways - Spirosoma linguale
KEGG pathway sli01100
